One subsystem of SRR9275276.asm1 (Gibbons-Lab/2021_microbiome_course_data), a genome-scale metabolic model of an organism or community that the file does not name: 4 reactions and 2 genes.
The model file names no subsystems; reactions are grouped by the subsystem or pathway that their identifiers have in BiGG, VMH, KEGG or MetaCyc, so a group may be only a fragment of its pathway.

1. Dehydroglycine Hydratase
   Dehydroglycine + H2O + H+ -> Glyoxylate + Ammonium  (cytosol)
   Genes: none (spontaneous)

2. Glycolate dehydrogenase (NAD), EC 1.1.1.26, 1.1.1.29, 1.1.1.79
   Glyoxylate + H+ + Nicotinamide adenine dinucleotide - reduced -> Glycolate + Nicotinamide adenine dinucleotide  (cytosol)
   Genes: k141_64_16

3. Glycolate dehydrogenase (NADP), EC 1.1.1.79
   Glyoxylate + H+ + Nicotinamide adenine dinucleotide phosphate - reduced -> Glycolate + Nicotinamide adenine dinucleotide phosphate  (cytosol)
   Genes: k141_64_16

4. Glycerate kinase, EC 2.7.1.31
   ATP + (R)-Glycerate -> 3-Phospho-D-glycerate + ADP + H+  (cytosol)
   Genes: k141_30_54

Genes: k141_30_54, k141_64_16

Subsystem: Glyoxylate Metabolism